One subsystem of AGORA2 Enterobacter timonensis DSM 101775, a genome-scale metabolic model of Enterobacter timonensis DSM 101775, version 2.01: 24 reactions and 19 genes.

1. 4-amino-4-deoxychorismate synthase, EC 2.6.1.85
   chorismate + L-glutamine -> 4-amino-4-deoxychorismate + L-glutamate  (cytosol)
   Genes: BN3796_RS03000 or BN3796_RS16405

2. 4-aminobenzoate synthase, EC 4.1.3.38
   4-amino-4-deoxychorismate -> 4-Aminobenzoate + H+ + Pyruvate  (cytosol)
   Genes: BN3796_RS12905

3. dihydropteroate synthase, EC 2.5.1.15
   2-Amino-4-hydroxy-6-hydroxymethyl-7,8-dihydropteridine + 4-Aminobenzoate -> Dihydropteroate + H2O  (cytosol)
   Genes: BN3796_RS03940 or BN3796_RS09060

4. dihydrofolate synthase, EC 6.3.2.12
   ATP + Dihydropteroate + L-glutamate -> ADP + 7,8-Dihydrofolate + H+ + phosphate  (cytosol)
   Genes: BN3796_RS18685 and BN3796_RS18685

5. dihydrofolate reductase, EC 1.5.1.3
   7,8-Dihydrofolate + NADP+ <-> Folate + NADPH  (cytosol)
   Genes: BN3796_RS14050 or BN3796_RS08575

6. Dihydrofolate Reductase, EC 1.5.1.3
   7,8-Dihydrofolate + H+ + NADPH <-> NADP+ + 5,6,7,8-Tetrahydrofolate  (cytosol)
   Genes: BN3796_RS14050 or BN3796_RS08575

7. TetrahydrofolateL-glutamate gamma-ligase (ADP-forming), EC 6.3.2.17
   ATP + L-glutamate + 5,6,7,8-Tetrahydrofolate -> ADP + H+ + phosphate + Tetrahydrofolyl-[Glu](2)  (cytosol)
   Genes: BN3796_RS18685

8. rxn03005
   N2-Formyl-N1-(5-phospho-D-ribosyl)glycinamide + 2 H+ + 5,6,7,8-Tetrahydrofolate <-> N1-(5-Phospho-D-ribosyl)glycinamide + H2O + 5,10-Methenyltetrahydrofolate  (cytosol)
   Genes: BN3796_RS19220

9. aminomethyltransferase
   5-formyltetrahydrofolate(2-) + H+ <-> H2O + 5,10-Methenyltetrahydrofolate  (cytosol)
   Genes: BN3796_RS19490

10. Methenyltetrahydrofolate Cyclohydrolase, EC 3.5.4.9
   H2O + 5,10-Methenyltetrahydrofolate <-> 10-Formyltetrahydrofolate + H+  (cytosol)
   Genes: BN3796_RS10490

11. Folylpolyglutamate Synthetase (10Fthf), EC 6.3.2.17
   10-Formyltetrahydrofolate + ATP + 4 L-glutamate -> 10-formyltetrahydrofolate-[Glu](5) + ADP + 3 H2O + H+ + phosphate  (cytosol)
   Genes: BN3796_RS18685 and BN3796_RS18685

12. formyltetrahydrofolate deformylase, EC 3.5.1.10
   10-Formyltetrahydrofolate + H2O -> Formate + H+ + 5,6,7,8-Tetrahydrofolate  (cytosol)
   Genes: BN3796_RS15960

13. Methylenetetrahydrofolate Dehydrogenase (NADP), EC 1.5.1.5
   5,10-Methylenetetrahydrofolate + NADP+ <-> 5,10-Methenyltetrahydrofolate + NADPH  (cytosol)
   Genes: BN3796_RS10490

14. dihydropteroate synthase, EC 2.5.1.15
   2-Amino-4-hydroxy-6-hydroxymethyl-7,8-dihydropteridine diphosphate + 4-Aminobenzoate -> Dihydropteroate + Diphosphate  (cytosol)
   Genes: BN3796_RS03940 or BN3796_RS09060

15. alkaline phosphatase (Dihydroneopterin), EC 3.1.3.1
   7,8-dihydroneopterin 3-triphosphate(4-) + 3 H2O -> Dihydroneopterin + 2 H+ + 3 phosphate  (cytosol)
   Genes: BN3796_RS09790

16. dihydroneopterin aldolase, EC 4.1.2.25
   Dihydroneopterin -> 2-Amino-4-hydroxy-6-hydroxymethyl-7,8-dihydropteridine + glycolaldehyde  (cytosol)
   Genes: BN3796_RS04445

17. 2-amino-4-hydroxy-6-hydroxymethyldihydropteridine diphosphokinase, EC 2.7.6.3
   2-Amino-4-hydroxy-6-hydroxymethyl-7,8-dihydropteridine + ATP -> 2-Amino-4-hydroxy-6-hydroxymethyl-7,8-dihydropteridine diphosphate + AMP + H+  (cytosol)
   Genes: BN3796_RS09060

18. Dihydroneopterin triphosphate pyrophosphatase, EC 3.6.1.-
   7,8-dihydroneopterin 3-triphosphate(4-) + H2O -> Dihydroneopterin monophosphate + H+ + Diphosphate  (cytosol)
   Genes: BN3796_RS16670

19. 5-Formethyltetrahydrofolate Cyclo-Ligase, EC 6.3.3.2
   5-formyltetrahydrofolate(2-) + ATP -> ADP + 5,10-Methenyltetrahydrofolate + phosphate  (cytosol)
   Genes: BN3796_RS04935

20. methylenetetrahydrofolate reductase NADPH2, EC 1.5.1.20
   5-Methyltetrahydrofolate + NADP+ <-> 2 H+ + 5,10-Methylenetetrahydrofolate + NADPH  (cytosol)
   Genes: BN3796_RS00105

21. GTP 7, 8-8, 9-Dihydrolase, EC 3.5.4.16
   GTP + H2O -> Formamidopyrimidine nucleoside triphosphate  (cytosol)
   Genes: BN3796_RS18095

22. Formamidopyrimidine Nucleoside Triphosphate 7, 8-8, 9-Dihydrolase, EC 3.5.4.16
   Formamidopyrimidine nucleoside triphosphate + H2O -> 2,5-Diaminopyrimidine nucleoside triphosphate + Formate + H+  (cytosol)
   Genes: BN3796_RS18095

23. GTP 7, 8-8, 9-Dihydrolase, EC 3.5.4.16
   2,5-Diaminopyrimidine nucleoside triphosphate -> 2,5-Diamino-6-(5-triphosphoryl-3,4-trihydroxy-2-oxopentyl)- amino-4-oxopyrimidine  (cytosol)
   Genes: BN3796_RS18095

24. 2-Amino-4-Hydroxy-6- (Erythro-1, 2, 3-Trihydroxypropyl) Dihydropteridine Triphosphate 7, 8-8, 9-Dihydrolase, EC 3.5.4.16
   7,8-dihydroneopterin 3-triphosphate(4-) + H2O -> 2,5-Diamino-6-(5-triphosphoryl-3,4-trihydroxy-2-oxopentyl)- amino-4-oxopyrimidine  (cytosol)
   Genes: BN3796_RS18095 or BN3796_RS11010

Subsystem: Folate metabolism